lactose degradation III in an organism or community that the file does not name
Subsystem of 376_genome (pavan-kumar-s/community_modelling), a genome-scale metabolic model of an organism or community that the file does not name. It holds 6 reactions and 4 genes.

1. Lactose galactohydrolase, EC 3.2.1.23
   H2O + LACT => D-Glucose + Galactose  (cytosol)
   Genes: NODE_1_787363_784625 or NODE_2_875659_878859 or NODE_4_126830_123672 or NODE_5_343061_345934
   KEGG R01100, R06114; MetaNetX MNXR101000

2. Lactose galactohydrolase, EC 3.2.1.108
   H2O + beta-Lactose => beta-D-Glucose + beta D-Galactose  (cytosol)
   Genes: NODE_1_787363_784625 or NODE_2_875659_878859 or NODE_4_126830_123672 or NODE_5_343061_345934

3. Lactose galactohydrolase, EC 3.2.1.23
   H2O + LACT => Galactose + ALPHA-D-GLUCOSE  (cytosol)
   Genes: NODE_1_787363_784625 or NODE_2_875659_878859 or NODE_4_126830_123672 or NODE_5_343061_345934

4. Lactose galactohydrolase, EC 3.2.1.108
   H2O + LACT => beta D-Galactose + ALPHA-D-GLUCOSE  (cytosol)
   Genes: NODE_1_787363_784625 or NODE_2_875659_878859 or NODE_4_126830_123672 or NODE_5_343061_345934

5. Lactase, EC 3.2.1.108
   H2O + LACT => beta-D-Glucose + beta D-Galactose  (cytosol)
   Genes: NODE_1_787363_784625 or NODE_2_875659_878859 or NODE_4_126830_123672 or NODE_5_343061_345934

6. Lactose galactohydrolase, EC 3.2.1.108
   H2O + beta-Lactose => D-Glucose + Galactose  (cytosol)
   Genes: NODE_1_787363_784625 or NODE_2_875659_878859 or NODE_4_126830_123672 or NODE_5_343061_345934